One subsystem of Achromobacter xylosoxidans GCA_036035015.1 (cristalzucsd/Achromobacter_xylosoxidans), a genome-scale metabolic model of Achromobacter xylosoxidans: 8 reactions and 2 genes.
The model file names no subsystems; reactions are grouped by the subsystem or pathway that their identifiers have in BiGG, VMH, KEGG or MetaCyc, so a group may be only a fragment of its pathway.

reaction | equation | compartment | EC | gene rule | PMID
NADH hydratase | H2O + NADH → (R)-NADHX | cytoplasm | - | G_MEC6409890__46__1 | -
NADHX epimerase | Adenosine 5'-(3-{5-[(2S)-5-carbamoyl-2-hydroxy-3,4-dihydropyridin-1-yl]-5-deoxy-?-D-ribofuranosyl} dihydrogen diphosphate) ⇌ (R)-NADHX | cytoplasm | - | G_MEC6408301__46__1 | -
NADPH hydratase | H2O + NADPH → (R)-NADPHX | cytoplasm | - | G_MEC6409890__46__1 | -
NADPHX epimerase | (R)-NADPHX ⇌ (S)-NADPHX | cytoplasm | - | G_MEC6408301__46__1 | -
NADPHX dehydratase | ADP + (S)-NADPHX → H+ + Phosphate + NADPH + AMP | cytoplasm | - | G_MEC6408301__46__1 | -
NADPH hydratase | H2O + NADPH → (S)-NADPHX | cytoplasm | - | G_MEC6409890__46__1 | -
NADH hydratase | H2O + NADH → Adenosine 5'-(3-{5-[(2S)-5-carbamoyl-2-hydroxy-3,4-dihydropyridin-1-yl]-5-deoxy-?-D-ribofuranosyl} dihydrogen diphosphate) | cytoplasm | - | G_MEC6409890__46__1 | -
NADHX dehydratase | ADP + Adenosine 5'-(3-{5-[(2S)-5-carbamoyl-2-hydroxy-3,4-dihydropyridin-1-yl]-5-deoxy-?-D-ribofuranosyl} dihydrogen diphosphate) → H+ + Phosphate + NADH + AMP | cytoplasm | - | G_MEC6408301__46__1 | -

Genes: G_MEC6409890__46__1, G_MEC6408301__46__1

Subsystem: Metabolite Repair